gimme_output (diCenzo-GC/Tn-Core): Carbon fixation in photosynthetic organisms
Organism: an organism or community that the file does not name
4 reactions and 10 genes.
The model file names no subsystems; reactions are grouped by the subsystem or pathway that their identifiers have in BiGG, VMH, KEGG or MetaCyc, so a group may be only a fragment of its pathway.

reaction | equation | compartment | EC | gene rule | PMID
D-Fructose 6-phosphate:D-glyceraldehyde-3-phosphate glycolaldehyde | Glyceraldehyde3-phosphate + D-fructose-6-phosphate <-> D-Xylulose5-phosphate + D-Erythrose4-phosphate | cytosol | 2.2.1.1 | (smc03978 or smb20200 or smc02342) or smc00269 or smc00270 | -
ATP:D-ribulose-5-phosphate 1-phosphotransferase | ATP + D-Ribulose5-phosphate -> ADP + D-Ribulose 1,5-bisphosphate | cytosol | 2.7.1.19 | smb20201 | - Closed in the default model.
D-Ribulose 1,5-bisphosphate carboxy-lyase (dimerizing) | CO2 + H2O + D-Ribulose 1,5-bisphosphate -> 2 H+ + 2 3-Phosphoglycerate | cytosol | 4.1.1.39 | smb20197 or smb20198 | - Closed in the default model.
D-Fructose-6-phosphate D-erythrose-4-phosphate-lyase | H+ + Phosphate + D-fructose-6-phosphate -> Acetylphosphate + H2O + D-Erythrose4-phosphate | cytosol | 4.1.2.22 | sma1084 or smc04146 | - Closed in the default model.